One subsystem of AGORA2 Acinetobacter baumannii AB307 0294, a genome-scale metabolic model of Acinetobacter baumannii AB307 0294, version 2.01: 7 reactions and 11 genes.

reaction | equation | compartment | EC | gene rule | PMID
(5-Glutamyl)-peptide:amino-acid 5-glutamyltransferase | L-3-Cyanoalanine + L-glutamate + H+ ⇌ gamma-Glutamyl-beta-cyanoalanine + H2O | cytosol | 2.3.2.2 | ABBFA_RS13400 | -
(5-Glutamyl)-peptide:amino-acid 5-glutamyltransferase | L-3-Cyanoalanine + L-glutamate + 2 H+ → gamma-Glutamyl-3-aminopropiononitrile + CO2 + H2O | cytosol | 2.3.2.2 | ABBFA_RS13400 | -
Alanyl Aminopeptidase (Cys-Gly) | L-cysteinylglycine + H2O → L-cysteine + Glycine | cytosol | 3.4.11.1, 3.4.11.2, 3.4.11.23, 3.4.13.-, 3.4.13.18 | (ABBFA_RS07505 or ABBFA_RS05530) or ABBFA_RS16395 or (ABBFA_RS05375 or ABBFA_RS06805) or ABBFA_RS05795 | -
Gamma-Glutamylcysteine Synthetase | ATP + L-cysteine + L-glutamate → ADP + gamma-L-Glutamyl-L-cysteine + H+ + phosphate | cytosol | 6.3.2.2 | ABBFA_RS00565 | -
Glutathione Synthetase | ATP + gamma-L-Glutamyl-L-cysteine + Glycine → ADP + Reduced glutathione + H+ + phosphate | cytosol | 6.3.2.3 | ABBFA_RS00720 | -
Glutathione Peroxidase | 2 Reduced glutathione + Hydrogen peroxide → Oxidized glutathione + 2 H2O | cytosol | 1.11.1.9 | ABBFA_RS09990 or ABBFA_RS16685 | -
Gamma-glutamyltransferase | L-cysteinylglycine + L-glutamate → Reduced glutathione + H2O | cytosol | 2.3.2.2 | ABBFA_RS13400 | -

Subsystem: Glutathione metabolism